O-glycan degradation in Vibrio mimicus VM223
Subsystem of AGORA2 Vibrio mimicus VM223, a genome-scale metabolic model of Vibrio mimicus VM223, version 2.01. It holds 4 reactions and 1 gene.

- CMP-N-acetyl-beta-neuraminate(2-) + ganglioside GM1 <-> CMP + GD1b + H+ in the cytosol. GD1b synthase, encoded by VMA_RS10580.
- N-Acetyl-D-galactosaminyl-1,4-beta-N-acetylneuraminyl-2,3-alpha-D- galactosyl-1,4-beta-D-glucosylceramide + CMP-N-acetyl-beta-neuraminate(2-) <-> CMP + GD2 + H+ in the cytosol. GD2 synthase, encoded by VMA_RS10580.
- CMP-N-acetyl-beta-neuraminate(2-) + GT1a <-> CMP + GQ1 + H+ in the cytosol. GQ1 synthase, encoded by VMA_RS10580.
- CMP-N-acetyl-beta-neuraminate(2-) + N-acetylneuraminosyl-D-galactosyl-N-acetyl-D-galactosaminyl-(N-acetylneuraminosyl)-D-galactosyl-D-glucosylceramide dianion <-> CMP + GT1b + H+ in the cytosol. GT1b synthase, encoded by VMA_RS10580.